One subsystem of blankName (QuantitativeBiology/ai-hackathon-humangem), a genome-scale metabolic model of Homo sapiens: 51 reactions and 55 genes.

- alpha-tocotrienol + monodehydroascorbate <=> alpha-tocotrienoxyl radical + ascorbate in the cytosol. MAR06423, no gene assigned. PMID 11160563.
- alpha-tocotrienol + H+ + NADPH + O2 => 13-hydroxy-alpha-tocotrienol + H2O + NADP+ in the cytosol. MAR06426 (EC 1.14.13.30), encoded by CYP4F11 or CYP4F22 or CYP4F2 or CYP4F8 or CYP4F3. PMID 11997390, 10191290, 12368403, 11997390, 10191290, 12368403.
- 13-hydroxy-alpha-tocotrienol + H+ + 2 NADPH + 2 O2 => 13-carboxy-alpha-tocotrienol + 3 H2O + 2 NADP+ in the cytosol. MAR06428 (EC 1.14.13.30), encoded by CYP4F11 or CYP4F22 or CYP4F2 or CYP4F8 or CYP4F3. PMID 10191290, 11997390, 12368403, 11997390, 12368403, 10191290.
- alpha-tocotrienol + H+ + NADPH + O2 => 13-hydroxy-alpha-tocotrienol + H2O + NADP+ in the endoplasmic reticulum. MAR06427 (EC 1.14.13.30), encoded by CYP4F11 or CYP4F22 or CYP4F2 or CYP4F8 or CYP4F3. PMID 11997390, 10191290, 12368403, 11997390, 10191290, 12368403.
- 13-hydroxy-alpha-tocotrienol + H+ + 2 NADPH + 2 O2 => 13-carboxy-alpha-tocotrienol + 3 H2O + 2 NADP+ in the endoplasmic reticulum. MAR06429 (EC 1.14.13.30), encoded by CYP4F11 or CYP4F22 or CYP4F2 or CYP4F8 or CYP4F3. PMID 10191290, 11997390, 12368403, 11997390, 12368403, 10191290.
- 13-carboxy-alpha-tocotrienol + ATP + CoA + 2 H2O + NAD+ => 11-carboxy-alpha-tocotrienol + AMP + 2 H+ + NADH + PPi + propanoyl-CoA in the mitochondria. MAR06432 (EC 1.1.1.35, 1.3.3.6, 2.3.1.154, 2.3.1.16, 3.1.2.2, 4.2.1.17, 5.1.99.4, 6.2.1.-), encoded by ACAA1 or HSD17B10 or HADHA or ACOX3 or ACOT7 or ACOT8 or ACOT2 or ECHS1 or SLC27A1 or HSD17B4 or BAAT or HADHB or HADH or SLC27A2 or SLC27A3 or AASDH or ACOX1 or ACSF2 or SLC27A4 or ACAA2 or ACSF3 or ACOT4 or ACOT1 or AMACR.
- 11-carboxy-alpha-tocotrienol + ATP + CoA + 2 H2O + NAD+ + O2 => 9-carboxy-alpha-tocotrienol + acetyl-CoA + AMP + 2 H+ + H2O2 + NADH + PPi in the mitochondria. MAR06433 (EC 1.1.1.35, 1.3.1.34, 1.3.3.6, 2.3.1.16, 3.1.2.2, 3.1.2.27, 4.2.1.17, 5.1.99.4, 5.3.3.8, 6.2.1.-), encoded by ACAA1 or HSD17B10 or HADHA or ACOX3 or ACOT7 or ACOT8 or DECR1 or ACOT2 or ECHS1 or SLC27A1 or HSD17B4 or BAAT or HADHB or HADH or SLC27A2 or SLC27A3 or AASDH or ACOX1 or ACSF2 or SLC27A4 or ACAA2 or ECI1 or ACSF3 or ACOT4 or ACOT1 or ECI2 or AMACR or DECR2.
- 9-carboxy-alpha-tocotrienol + ATP + CoA + 2 H2O + NAD+ => 7-carboxy-alpha-tocotrienol + AMP + 2 H+ + NADH + PPi + propanoyl-CoA in the mitochondria. MAR06434, no gene assigned.
- 7-carboxy-alpha-tocotrienol + ATP + CoA + 2 H2O + O2 => 5-carboxy-alpha-chromanol + acetyl-CoA + AMP + H+ + H2O2 + PPi in the mitochondria. MAR06435 (EC 1.1.1.35, 1.3.1.34, 1.3.3.6, 2.3.1.16, 3.1.2.2, 3.1.2.27, 4.2.1.17, 5.1.99.4, 5.3.3.8, 6.2.1.-), encoded by ACAA1 or HSD17B10 or HADHA or ACOX3 or ACOT7 or ACOT8 or DECR1 or ACOT2 or ECHS1 or SLC27A1 or HSD17B4 or BAAT or HADHB or HADH or SLC27A2 or SLC27A3 or AASDH or ACOX1 or ACSF2 or SLC27A4 or ACAA2 or ECI1 or ACSF3 or ACOT4 or ACOT1 or ECI2 or AMACR or DECR2.
- 5-carboxy-alpha-chromanol + ATP + CoA + 2 H2O + NAD+ + O2 => 3-carboxy-alpha-chromanol + AMP + 2 H+ + H2O2 + NADH + PPi + propanoyl-CoA in the mitochondria. MAR06436 (EC 1.1.1.35, 1.3.3.6, 2.3.1.154, 2.3.1.16, 3.1.2.2, 4.2.1.17, 5.1.99.4, 6.2.1.-), encoded by ACAA1 or HSD17B10 or HADHA or ACOX3 or ACOT7 or ACOT8 or ACOT2 or ECHS1 or SLC27A1 or HSD17B4 or BAAT or HADHB or HADH or SLC27A2 or SLC27A3 or AASDH or ACOX1 or ACSF2 or SLC27A4 or ACAA2 or ACSF3 or ACOT4 or ACOT1 or AMACR.
- gamma-tocotrienol + H+ + NADPH + O2 => 13-hydroxy-gamma-tocotrienol + H2O + NADP+ in the cytosol. MAR06441 (EC 1.14.13.30), encoded by CYP4F11 or CYP4F22 or CYP4F2 or CYP4F8 or CYP4F3. PMID 11997390, 10191290, 12368403, 11997390, 10191290, 12368403.
- 13-hydroxy-gamma-tocotrienol + H+ + 2 NADPH + 2 O2 => 13-carboxy-gamma-tocotrienol + 3 H2O + 2 NADP+ in the cytosol. MAR06443 (EC 1.14.13.30), encoded by CYP4F11 or CYP4F22 or CYP4F2 or CYP4F8 or CYP4F3. PMID 11997390, 10191290, 12368403, 11997390, 10191290, 12368403.
- gamma-tocotrienol + H+ + NADPH + O2 => 13-hydroxy-gamma-tocotrienol + H2O + NADP+ in the endoplasmic reticulum. MAR06442 (EC 1.14.13.30), encoded by CYP4F11 or CYP4F22 or CYP4F2 or CYP4F8 or CYP4F3. PMID 11997390, 10191290, 12368403, 11997390, 10191290, 12368403.
- 13-hydroxy-gamma-tocotrienol + H+ + 2 NADPH + 2 O2 => 13-carboxy-gamma-tocotrienol + 3 H2O + 2 NADP+ in the endoplasmic reticulum. MAR06444 (EC 1.14.13.30), encoded by CYP4F11 or CYP4F22 or CYP4F2 or CYP4F8 or CYP4F3. PMID 11997390, 10191290, 12368403, 11997390, 10191290, 12368403.
- 13-carboxy-gamma-tocotrienol + ATP + CoA + 2 H2O + NAD+ => 11-carboxy-gamma-tocotrienol + AMP + 2 H+ + NADH + PPi + propanoyl-CoA in the mitochondria. MAR06447, no gene assigned.
- 11-carboxy-gamma-tocotrienol + ATP + CoA + 2 H2O + NAD+ + O2 => 9-carboxy-gamma-tocotrienol + acetyl-CoA + AMP + 2 H+ + H2O2 + NADH + PPi in the mitochondria. MAR06448 (EC 1.1.1.35, 1.3.1.34, 1.3.3.6, 2.3.1.16, 3.1.2.2, 3.1.2.27, 4.2.1.17, 5.1.99.4, 5.3.3.8, 6.2.1.-), encoded by ACAA1 or HSD17B10 or HADHA or ACOX3 or ACOT7 or ACOT8 or DECR1 or ACOT2 or ECHS1 or SLC27A1 or HSD17B4 or BAAT or HADHB or HADH or SLC27A2 or SLC27A3 or AASDH or ACOX1 or ACSF2 or SLC27A4 or ACAA2 or ECI1 or ACSF3 or ACOT4 or ACOT1 or ECI2 or AMACR or DECR2.
- 9-carboxy-gamma-tocotrienol + ATP + CoA + 2 H2O + NAD+ => 7-carboxy-gamma-tocotrienol + AMP + 2 H+ + NADH + PPi + propanoyl-CoA in the mitochondria. MAR06450 (EC 1.1.1.35, 1.3.3.6, 2.3.1.154, 2.3.1.16, 3.1.2.2, 4.2.1.17, 5.1.99.4, 6.2.1.-), encoded by ACAA1 or HSD17B10 or HADHA or ACOX3 or ACOT7 or ACOT8 or ACOT2 or ECHS1 or SLC27A1 or HSD17B4 or BAAT or HADHB or HADH or SLC27A2 or SLC27A3 or AASDH or ACOX1 or ACSF2 or SLC27A4 or ACAA2 or ACSF3 or ACOT4 or ACOT1 or AMACR.
- 7-carboxy-gamma-tocotrienol + ATP + CoA + 2 H2O + O2 => 5-carboxy-gamma-chromanol + acetyl-CoA + AMP + H+ + H2O2 + PPi in the mitochondria. MAR06451 (EC 1.1.1.35, 1.3.1.34, 1.3.3.6, 2.3.1.16, 3.1.2.2, 3.1.2.27, 4.2.1.17, 5.1.99.4, 5.3.3.8, 6.2.1.-), encoded by ACAA1 or HSD17B10 or HADHA or ACOX3 or ACOT7 or ACOT8 or DECR1 or ACOT2 or ECHS1 or SLC27A1 or HSD17B4 or BAAT or HADHB or HADH or SLC27A2 or SLC27A3 or AASDH or ACOX1 or ACSF2 or SLC27A4 or ACAA2 or ECI1 or ACSF3 or ACOT4 or ACOT1 or ECI2 or AMACR or DECR2.
- 5-carboxy-gamma-chromanol + ATP + CoA + 2 H2O + NAD+ + O2 => AMP + gamma-carboxyethyl-hydroxychroman + 2 H+ + H2O2 + NADH + PPi + propanoyl-CoA in the mitochondria. MAR06453 (EC 1.1.1.35, 1.3.3.6, 2.3.1.154, 2.3.1.16, 3.1.2.2, 4.2.1.17, 5.1.99.4, 6.2.1.-), encoded by ACAA1 or HSD17B10 or HADHA or ACOX3 or ACOT7 or ACOT8 or ACOT2 or ECHS1 or SLC27A1 or HSD17B4 or BAAT or HADHB or HADH or SLC27A2 or SLC27A3 or AASDH or ACOX1 or ACSF2 or SLC27A4 or ACAA2 or ACSF3 or ACOT4 or ACOT1 or AMACR.
- 5-nitro-gamma-tocopherol <=> gamma-tocopheroxyl-radical + nitrite in the cytosol. MAR06459, no gene assigned. PMID 11890747, 9789014.
- gamma-tocopheroxyl-radical + H+ <=> gamma-tocopherol in the cytosol. MAR06456, no gene assigned. PMID 9789014.
- 5-nitro-gamma-tocopherol + H2O <=> gamma-tocopherol + H+ + peroxynitrite in the cytosol. MAR06460, no gene assigned. PMID 11890747.
- gamma-tocopherol + H+ + NADPH + O2 => 13-hydroxy-gamma-tocopherol + H2O + NADP+ in the cytosol. MAR06464 (EC 1.14.13.30), encoded by CYP4F11 or CYP4F22 or CYP4F2 or CYP4F8 or CYP4F3. PMID 11997390.
- 13-hydroxy-gamma-tocopherol + H+ + 2 NADPH + 2 O2 => 13-carboxy-gamma-tocopherol + 3 H2O + 2 NADP+ in the cytosol. MAR06466 (EC 1.14.13.30), encoded by CYP4F11 or CYP4F22 or CYP4F2 or CYP4F8 or CYP4F3. PMID 11997390.
- 8alpha-hydroxy-gamma-tocopherone <=> gamma-tocopheroxyl-radical + hydroxide in the cytosol. MAR06457, no gene assigned. PMID 10385606, 9789014, 11722951.
- gamma-tocopheroxyl-radical + H2O <=> 8alpha-hydroxy-gamma-tocopherone + H+ in the cytosol. MAR04007 (EC 1.3.3.6), no gene assigned. PMID 10385606, 11722951, 9789014.
- 8alpha-hydroxy-gamma-tocopherone <=> gamma-tocopheryl-quinone in the cytosol. MAR06458, no gene assigned. PMID 9789014, 11722951.
- nitrosoperoxycarbonate => CO2 + peroxynitrite in the cytosol. MAR06461, no gene assigned. PMID 9425126.
- gamma-tocopherol + H+ + NADPH + O2 => 13-hydroxy-gamma-tocopherol + H2O + NADP+ in the endoplasmic reticulum. MAR06465 (EC 1.14.13.30), encoded by CYP4F11 or CYP4F22 or CYP4F2 or CYP4F8 or CYP4F3. PMID 11997390.
- 13-hydroxy-gamma-tocopherol + H+ + 2 NADPH + 2 O2 => 13-carboxy-gamma-tocopherol + 3 H2O + 2 NADP+ in the endoplasmic reticulum. MAR06467 (EC 1.14.13.30), encoded by CYP4F11 or CYP4F22 or CYP4F2 or CYP4F8 or CYP4F3. PMID 11997390.
- 13-carboxy-gamma-tocopherol + ATP + CoA + 2 H2O + NAD+ + O2 => 11-carboxy-gamma-chromanol + AMP + 2 H+ + H2O2 + NADH + PPi + propanoyl-CoA in the mitochondria. MAR06470, no gene assigned.
- 11-carboxy-gamma-chromanol + ATP + CoA + 2 H2O + NAD+ + O2 => 9-carboxy-gamma-chromanol + acetyl-CoA + AMP + 2 H+ + H2O2 + NADH + PPi in the mitochondria. MAR06471 (EC 1.1.1.35, 1.3.3.6, 2.3.1.154, 2.3.1.16, 3.1.2.2, 4.2.1.17, 5.1.99.4, 6.2.1.-), encoded by ACAA1 or HSD17B10 or HADHA or ACOX3 or ACOT7 or ACOT8 or ACOT2 or ECHS1 or SLC27A1 or HSD17B4 or BAAT or HADHB or HADH or SLC27A2 or SLC27A3 or AASDH or ACOX1 or ACSF2 or SLC27A4 or ACAA2 or ACSF3 or ACOT4 or ACOT1 or AMACR.
- 9-carboxy-gamma-chromanol + ATP + CoA + 2 H2O + NAD+ + O2 => 7-carboxy-gamma-chromanol + AMP + 2 H+ + H2O2 + NADH + PPi + propanoyl-CoA in the mitochondria. MAR06472 (EC 1.1.1.35, 1.3.3.6, 2.3.1.154, 2.3.1.16, 3.1.2.2, 4.2.1.17, 5.1.99.4, 6.2.1.-), encoded by ACAA1 or HSD17B10 or HADHA or ACOX3 or ACOT7 or ACOT8 or ACOT2 or ECHS1 or SLC27A1 or HSD17B4 or BAAT or HADHB or HADH or SLC27A2 or SLC27A3 or AASDH or ACOX1 or ACSF2 or SLC27A4 or ACAA2 or ACSF3 or ACOT4 or ACOT1 or AMACR.
- 7-carboxy-gamma-chromanol + ATP + CoA + 2 H2O + NAD+ + O2 => 5-carboxy-gamma-chromanol + acetyl-CoA + AMP + 2 H+ + H2O2 + NADH + PPi in the mitochondria. MAR06473 (EC 1.1.1.35, 1.3.3.6, 2.3.1.154, 2.3.1.16, 3.1.2.2, 4.2.1.17, 5.1.99.4, 6.2.1.-), encoded by ACAA1 or HSD17B10 or HADHA or ACOX3 or ACOT7 or ACOT8 or ACOT2 or ECHS1 or SLC27A1 or HSD17B4 or BAAT or HADHB or HADH or SLC27A2 or SLC27A3 or AASDH or ACOX1 or ACSF2 or SLC27A4 or ACAA2 or ACSF3 or ACOT4 or ACOT1 or AMACR.
- alpha-tocopherol + H+ + NADPH + O2 => 13-hydroxy-alpha-tocopherol + H2O + NADP+ in the cytosol. MAR06476 (EC 1.14.13.30), encoded by CYP4F11 or CYP4F22 or CYP4F2 or CYP4F8 or CYP4F3. PMID 11997390.
- 13-hydroxy-alpha-tocopherol + H+ + 2 NADPH + 2 O2 => 13-carboxy-alpha-tocopherol + 3 H2O + 2 NADP+ in the cytosol. MAR06478 (EC 1.14.13.30), encoded by CYP4F11 or CYP4F22 or CYP4F2 or CYP4F8 or CYP4F3. PMID 11997390.
- alpha-tocopheryl hydroquinone [cytosol] + ubiquinone [mitochondria] <=> alpha-tocopheryl quinone [cytosol] + ubiquinol [mitochondria]. MAR06500, no gene assigned. PMID 9223282, 9223282.
- 8alpha-hydroxytocopherone <=> alpha-tocopheryl quinone in the cytosol. MAR06501, no gene assigned. PMID 10385606, 10385606.
- alpha-tocopheryl hydroquinone + ubiquinone <=> alpha-tocopheryl quinone + ubiquinol in the cytosol. MAR03047 (EC 1.14.99.10), no gene assigned. PMID 9223282.
- alpha-tocopherol + H+ + NADPH + O2 => 13-hydroxy-alpha-tocopherol + H2O + NADP+ in the endoplasmic reticulum. MAR06477 (EC 1.14.13.30), encoded by CYP4F11 or CYP4F22 or CYP4F2 or CYP4F8 or CYP4F3. PMID 11997390.
- 13-hydroxy-alpha-tocopherol + H+ + 2 NADPH + 2 O2 => 13-carboxy-alpha-tocopherol + 3 H2O + 2 NADP+ in the endoplasmic reticulum. MAR06479 (EC 1.14.13.30), encoded by CYP4F11 or CYP4F22 or CYP4F2 or CYP4F8 or CYP4F3. PMID 11997390.
- 13-carboxy-alpha-tocopherol + ATP + CoA + 2 H2O + NAD+ + O2 => 11-carboxy-alpha-chromanol + AMP + 2 H+ + H2O2 + NADH + PPi + propanoyl-CoA in the mitochondria. MAR06482, no gene assigned.
- 11-carboxy-alpha-chromanol + ATP + CoA + 2 H2O + NAD+ + O2 => 9-carboxy-alpha-chromanol + acetyl-CoA + AMP + 2 H+ + H2O2 + NADH + PPi in the mitochondria. MAR06484 (EC 1.1.1.35, 1.3.3.6, 2.3.1.154, 2.3.1.16, 3.1.2.2, 4.2.1.17, 5.1.99.4, 6.2.1.-), encoded by ACAA1 or HSD17B10 or HADHA or ACOX3 or ACOT7 or ACOT8 or ACOT2 or ECHS1 or SLC27A1 or HSD17B4 or BAAT or HADHB or HADH or SLC27A2 or SLC27A3 or AASDH or ACOX1 or ACSF2 or SLC27A4 or ACAA2 or ACSF3 or ACOT4 or ACOT1 or AMACR.
- 9-carboxy-alpha-chromanol + ATP + CoA + 2 H2O + NAD+ + O2 => 7-carboxy-alpha-chromanol + AMP + 2 H+ + H2O2 + NADH + PPi + propanoyl-CoA in the mitochondria. MAR06486 (EC 1.1.1.35, 1.3.3.6, 2.3.1.154, 2.3.1.16, 3.1.2.2, 4.2.1.17, 5.1.99.4, 6.2.1.-), encoded by ACAA1 or HSD17B10 or HADHA or ACOX3 or ACOT7 or ACOT8 or ACOT2 or ECHS1 or SLC27A1 or HSD17B4 or BAAT or HADHB or HADH or SLC27A2 or SLC27A3 or AASDH or ACOX1 or ACSF2 or SLC27A4 or ACAA2 or ACSF3 or ACOT4 or ACOT1 or AMACR.
- 7-carboxy-alpha-chromanol + ATP + CoA + 2 H2O + NAD+ + O2 => 5-carboxy-alpha-chromanol + acetyl-CoA + AMP + 2 H+ + H2O2 + NADH + PPi in the mitochondria. MAR06488, no gene assigned.
- H2O + 7,8-Epoxy-8Alpha-Hydroperoxytocopherone <=> H2O2 + 5,6-Epoxy-Alpha-Tocopheryl Quinone in the cytosol. MAR03049 (EC 1.14.14.1), no gene assigned. PMID 10385606.
- H2O + 4Alpha,5-Epoxy-8Alpha-Hydroperoxytocopherone <=> H2O2 + 2,3-Epoxy-Alpha-Tocopheryl Quinone in the cytosol. MAR03050, no gene assigned. PMID 10385606.
- gamma-carboxyethyl-hydroxychroman + UDP-glucuronate => gamma-CEHC-glucuronide + UDP in the cytosol. MAR06490 (EC 2.4.1.17), encoded by UGT2B10 or UGT2A3 or UGT2B28 or UGT3A1 or UGT2B4 or UGT1A6 or UGT3A2 or UGT2B7 or UGT2A1 or UGT2B15 or UGT2B17 or UGT2B11 or UGT1A5 or UGT1A9 or UGT1A1 or UGT1A8 or UGT1A10 or UGT1A3 or UGT1A7 or UGT1A4. PMID 10191290.
- gamma-CEHC-glucuronide + H2O <=> gamma-carboxyethyl-hydroxychroman + glucuronate + H+ in the cytosol. MAR06492 (EC 3.2.1.31), encoded by KL or GUSB. PMID 10191290, 10191290.
- 3-carboxy-alpha-chromanol + UDP-glucuronate => alpha-CEHC-glucuronide + UDP in the cytosol. MAR06495 (EC 2.4.1.17), encoded by UGT2B10 or UGT2A3 or UGT2B28 or UGT3A1 or UGT2B4 or UGT1A6 or UGT3A2 or UGT2B7 or UGT2A1 or UGT2B15 or UGT2B17 or UGT2B11 or UGT1A5 or UGT1A9 or UGT1A1 or UGT1A8 or UGT1A10 or UGT1A3 or UGT1A7 or UGT1A4. PMID 10191290.
- alpha-CEHC-glucuronide + H2O => 3-carboxy-alpha-chromanol + glucuronate + H+ in the cytosol. MAR06496 (EC 3.2.1.31), encoded by KL or GUSB. PMID 10191290, 11818531, 11087858, 10690708.

Subsystem: Vitamin E metabolism